Saccharomyces cerevisiae-M-839.6428285154682 (SandraCastilloPriego/CarveFungi): Alanine, aspartate and glutamate metabolism
Organism: Saccharomyces cerevisiae
18 reactions and 31 genes.
The model file names no subsystems; reactions are grouped by the subsystem or pathway that their identifiers have in BiGG, VMH, KEGG or MetaCyc, so a group may be only a fragment of its pathway.

- L-glutamate + oxaloacetate(2-) ⇌ 2-oxoglutarate + L-aspartate in the peroxisome. L-Aspartate:2-oxoglutarate aminotransferase (2.6.1.1), no gene assigned.
- H2O + NADP(3-) + succinicate semialdehyde(1-) → 2 H+ + NADPH(4-) + succinate(2-) in the cytosol. succinate-semialdehyde:NADP+ oxidoreductase (1.2.1.16|1.2.1.79), encoded by NP_009560.1.
- 2-oxoglutarate + H+ + NADPH(4-) + ammonium → L-glutamate + H2O + NADP(3-) in the cytosol. L-glutamate:NADP+ oxidoreductase (deaminating) (1.4.1.3|1.4.1.4|1.4.1.13), encoded by NP_015020.3 or NP_009339.1 or NP_010110.1.
- L-glutamate + oxaloacetate(2-) ⇌ 2-oxoglutarate + L-aspartate in the cytosol. L-Aspartate:2-oxoglutarate aminotransferase (2.6.1.1), encoded by NP_013127.2.
- 2-oxoglutarate + L-glutamine zwitterion + H+ + NADH(2-) → 2 L-glutamate + NAD(1-) in the cytosol. L-glutamate:NAD+ oxidoreductase (transaminating) (1.4.1.14), encoded by NP_010110.1.
- L-glutamate → 4-aminobutanoate + CO2 in the cytosol. L-glutamate 1-carboxy-lyase (4-aminobutanoate-forming) (4.1.1.15), encoded by NP_013976.1.
- 4-aminobutanoate + 2-oxoglutarate + H+ → L-glutamate + succinicate semialdehyde(1-) in the cytosol. 4-aminobutanoate:2-oxoglutarate aminotransferase (2.6.1.19), encoded by NP_011533.3.
- ATP(4-) + L-glutamate + ammonium → ADP(3-) + L-glutamine zwitterion + H+ + phosphate in the cytosol. L-Glutamate:ammonia ligase (ADP-forming) (6.3.1.2), encoded by NP_015360.2.
- L-glutamine zwitterion + H2O → L-glutamate + ammonium in the cytosol. (1.4.1.13|1.4.7.1|3.5.1.2|3.5.1.38|4.3.3.6|6.3.4.2|6.3.5.2|6.3.5.4|6.3.5.5) (EC 1.4.1.14, 4.3.2.10, 6.3.5.13), encoded by NP_013944.1 or NP_010110.1 or NP_012637.4 or NP_009514.1 or NP_012405.2 or NP_014066.1 or NP_116596.1 or NP_013814.1 or NP_013813.1 or NP_011640.1 or NP_015471.1.
- beta-D-fructofuranose 6-phosphate(2-) + L-glutamine zwitterion → alpha-D-glucosamine 6-phosphate + L-glutamate in the cytosol. L-glutamine:D-fructose-6-phosphate isomerase (deaminating) (2.6.1.16), encoded by NP_012818.1.
- L-aspartate + ATP(4-) + L-glutamine zwitterion + H2O → AMP(2-) + L-asparagine zwitterion + L-glutamate + H+ + diphosphate(3-) in the cytosol. L-aspartate:L-glutamine amido-ligase (AMP-forming) (6.3.5.4), encoded by NP_011640.1 or NP_015471.1.
- L-asparagine zwitterion + H2O → L-aspartate + ammonium in the cytosol. L-asparagine amidohydrolase (3.5.1.1|3.5.1.38|3.5.5.4), encoded by NP_013256.1 or NP_013259.1 or NP_013258.1 or NP_010607.3 or NP_013261.1 or NP_012102.1.
- L-aspartate + ATP(4-) + L-citrulline zwitterion → AMP(2-) + (N(omega)-L-arginino)succinate(1-) + H+ + diphosphate(3-) in the cytosol. L-Citrulline:L-aspartate ligase (AMP-forming) (6.3.4.5), encoded by NP_014583.2.
- (N(omega)-L-arginino)succinate(1-) ⇌ L-argininium + fumarate(2-) in the cytosol. 2-(Nomega-L-arginino)succinate arginine-lyase (fumarate-forming) (4.3.2.1), encoded by NP_011882.1.
- 2-oxoglutarate + H+ + NADH(2-) + ammonium → L-glutamate + H2O + NAD(1-) in the cytosol. L-glutamate:NAD+ oxidoreductase (deaminating) (1.4.1.2|1.4.1.3), encoded by NP_010066.1.
- 2-oxoglutarate + H+ + NADPH(4-) + ammonium → L-glutamate + H2O + NADP(3-) in the mitochondrion. L-glutamate:NADP+ oxidoreductase (deaminating) (1.4.1.3|1.4.1.4|1.4.1.13), no gene assigned.
- L-glutamate + oxaloacetate(2-) ⇌ 2-oxoglutarate + L-aspartate in the mitochondrion. L-Aspartate:2-oxoglutarate aminotransferase (2.6.1.1), encoded by NP_013243.1 or NP_012816.1.
- L-glutamate + pyruvate → 2-oxoglutarate + L-alanine zwitterion in the mitochondrion. L-Alanine:2-oxoglutarate aminotransferase (2.6.1.2), encoded by NP_013190.1.

Genes: NP_009560.1, NP_013944.1, NP_010110.1, NP_012637.4, NP_009514.1, NP_012405.2, NP_014066.1, NP_116596.1, NP_013814.1, NP_013813.1, NP_011640.1, NP_015471.1, NP_010066.1, NP_015020.3, NP_009339.1, NP_013127.2, NP_013243.1, NP_012816.1, NP_012818.1, NP_011533.3, NP_013190.1, NP_013256.1, NP_013259.1, NP_013258.1, NP_010607.3, NP_013261.1, NP_012102.1, NP_013976.1, NP_011882.1, NP_015360.2, NP_014583.2